AGORA2 Helicobacter pylori NQ4191: CoA synthesis
Organism: Helicobacter pylori NQ4191
11 reactions and 10 genes.
Reactions are grouped by the subsystem they have in other AGORA2 strains.

- apoprotein + CoA => acyl carrier protein + H+ + adenosine 3,5-bismonophosphate(4-) in the cytoplasm. acyl-carrier protein synthase (EC 2.7.8.7), encoded by HPNQ4191_RS05585.
- 3-methyl-2-oxobutanoate + H2O + 5,10-Methylenetetrahydrofolate => 2-Dehydropantoate + 5,6,7,8-Tetrahydrofolate in the cytoplasm. 3-methyl-2-oxobutanoate hydroxymethyltransferase (EC 2.1.2.11), encoded by 981221.3.1308.peg.
- 2-Dehydropantoate + H+ + NADPH <=> NADP+ + (R)-Pantoate in the cytoplasm. 2 dehydropantoate 2 reductase (EC 1.1.1.169), encoded by WP_001207796.1 or HPNQ4191_RS08235.
- beta-alanine + ATP + (R)-Pantoate => AMP + H+ + (R)-Pantothenate + Diphosphate in the cytoplasm. pantothenate synthase (EC 6.3.2.1), encoded by 981221.3.1155.peg.
- ATP + (R)-Pantothenate => D-4-Phosphopantothenate + ADP + H+ in the cytoplasm. Pantothenate Kinase (EC 2.7.1.33), encoded by 981221.3.1334_9.peg.
- D-4-Phosphopantothenate + ATP + L-cysteine => N-((R)-4-Phosphopantothenoyl)-L-cysteine + AMP + H+ + Diphosphate in the cytoplasm. Phosphopantothenate-Cysteine Ligase (EC 6.3.2.-, 6.3.2.5), encoded by HPNQ4191_RS05765.
- N-((R)-4-Phosphopantothenoyl)-L-cysteine + H+ => CO2 + Pantetheine 4-phosphate in the cytoplasm. Phosphopantothenoylcysteine Decarboxylase (EC 4.1.1.36), encoded by 981221.3.1115.peg.
- ATP + H+ + Pantetheine 4-phosphate => Dephospho-CoA + Diphosphate in the cytoplasm. Phosphopantetheine Adenylyltransferase (Ec 2.7.7.3), encoded by 981221.3.802_15.peg.
- ATP + Dephospho-CoA => ADP + CoA + H+ in the cytoplasm. Dephospho Coenzyme A Kinase (EC 2.7.1.24), encoded by 981221.3.1105_12.peg.
- ATP + pantetheine <=> ADP + H+ + Pantetheine 4-phosphate in the cytoplasm. ATP:Pantothenate 4-Phosphotransferase (EC 2.7.1.33), encoded by 981221.3.1334_9.peg.
- D-4-Phosphopantothenate + CTP + L-cysteine => N-((R)-4-Phosphopantothenoyl)-L-cysteine + CMP + H+ + Diphosphate in the cytoplasm. (R)-4-Phosphopantothenate:L-Cysteine Ligase Ec:6.3.2.5, encoded by 981221.3.1115.peg.